Citrobacter_portucalensis_Metacyc (JunGeng/Microbiota-D3): biotin biosynthesis from 8-amino-7-oxononanoate I
Organism: Citrobacter portucalensis
3 reactions and 4 genes.

- 8-amino-7-oxononanoate + S-Adenosyl-L-methionine ⇌ 7,8-diaminopelargonate + S-adenosyl-4-methylsulfanyl-2-oxobutanoate in the system. 7,8-diaminopelargonic acid synthase;7,8-diaminopelargonic acid aminotransferase (EC 2.6.1.62), encoded by WP_079934636.1.
- ATP + CO2 + 7,8-diaminopelargonate → ADP + dethiobiotin + 3 H+ + phosphate in the system. dethiobiotin synthetase (EC 6.3.3.3), encoded by bioD or WP_079934638.1.
- dethiobiotin + 2 Reduced-2Fe-2S-Ferredoxins + 2 S-Adenosyl-L-methionine + S-sulfanyl-[sulfur acceptor] → biotin + 2 5'-deoxyadenosine + 2 L-methionine + 2 Oxidized-2Fe-2S-Ferredoxins + Unsulfurated-Sulfur-Acceptors in the system. biotin synthase (EC 2.8.1.6), encoded by WP_008784180.1.

Genes: bioD, WP_079934638.1, WP_079934636.1, WP_008784180.1